One subsystem of AGORA2 Salmonella enterica subsp enterica serovar Enteritidis str 607308 9, a genome-scale metabolic model of Salmonella enterica subsp enterica serovar Enteritidis str 607308 9, version 2.01: 13 reactions and 14 genes.

1. 4-amino-5-hydroxymethyl-2-methylpyrimidine synthetase
   5-amino-1-(5-phospho-D-ribosyl)imidazole + H2O -> 4-Amino-5-hydroxymethyl-2-methylpyrimidine + glycolaldehyde + 0.5 O2 + phosphate  (cytosol)
   Genes: SEEE3089_RS46290

2. hydroxymethylpyrimidine kinase (ATP), EC 2.7.1.49
   4-Amino-5-hydroxymethyl-2-methylpyrimidine + ATP -> 4-Amino-2-methyl-5-phosphomethylpyrimidine + ADP + H+  (cytosol)
   Genes: SEEE3089_RS29935

3. phosphomethylpyrimidine kinase, EC 2.7.4.7
   4-Amino-2-methyl-5-phosphomethylpyrimidine + ATP -> 2-Methyl-4-amino-5-hydroxymethylpyrimidine diphosphate + ADP  (cytosol)
   Genes: 891412.3.1218_18.peg

4. thiamine-phosphate diphosphorylase, EC 2.5.1.3
   2-Methyl-4-amino-5-hydroxymethylpyrimidine diphosphate + 4-Methyl-5-(2-phosphoethyl)-thiazole + H+ -> Diphosphate + Thiamin monophosphate  (cytosol)
   Genes: SEEE3089_RS46285

5. thiamine-phosphate kinase, EC 2.7.4.16
   ATP + Thiamin monophosphate -> ADP + Thiamine diphosphate  (cytosol)
   Genes: SEEE3089_RS45455

6. Thiamine-phosphate diphosphorylase
   2-Methyl-4-amino-5-hydroxymethylpyrimidine diphosphate + 4-Methyl-5-[2-(phosphonooxy)ethyl]-1,3-thiazole-2-carboxylate + 2 H+ <-> CO2 + Diphosphate + Thiamin monophosphate  (cytosol)
   Genes: 891412.3.4741_5.peg

7. 4-amino-2-methyl-5-phosphomethylpyrimidine synthetase
   5-amino-1-(5-phospho-D-ribosyl)imidazole + H2O + NAD+ -> 4-Amino-2-methyl-5-phosphomethylpyrimidine + 2 Formate + 3 H+ + NADH  (cytosol)

8. 4-amino-2-methyl-5-phosphomethylpyrimidine synthetase
   5-amino-1-(5-phospho-D-ribosyl)imidazole + S-Adenosyl-L-methionine -> 4-Amino-2-methyl-5-phosphomethylpyrimidine + carbon monoxide + 5-Deoxyadenosine + Formate + 2 H+ + L-methionine  (cytosol)
   Genes: 891412.3.4742_16.peg

9. hydroxyethylthiazole kinase, EC 2.7.1.50
   4-Methyl-5-(2-hydroxyethyl)-thiazole + ATP -> 4-Methyl-5-(2-phosphoethyl)-thiazole + ADP + H+  (cytosol)
   Genes: SEEE3089_RS29930

10. tRNA uracil 4-sulfurtransferase
   Adenylyl-[ThiS protein] + S-sulfanylcysteine-[IscS protein] + NADPH <-> AMP + HS-[IscS protein] + NADP+ + Thiocarboxy-[ThiS protein]  (cytosol)
   Genes: 891412.3.4561_21.peg

11. Thiazole synthase
   1-deoxy-D-xylulose 5-phosphate + Iminoglycine + Thiocarboxy-[ThiS protein] <-> 2-[(2R,5Z)-2-Carboxy-4-methylthiazol-5(2H)-ylidene]ethyl phosphate + 2 H2O + H+ + [ThiS protein]  (cytosol)
   Genes: 891412.3.4738.peg

12. thiazole phosphate synthesis
   ATP + L-cysteine + 1-deoxy-D-xylulose 5-phosphate + L-tyrosine -> 4-Hydroxy-benzyl alcohol + 4-Methyl-5-(2-phosphoethyl)-thiazole + L-alanine + AMP + CO2 + H2O + H+ + Diphosphate  (cytosol)
   Genes: SEEE3089_RS46270 and SEEE3089_RS46280 and unknown genes and SEEE3089_RS46275

13. thiamine kinase, EC 2.7.1.89
   ATP + Thiamin -> ADP + H+ + Thiamin monophosphate  (cytosol)
   Genes: SEEE3089_RS34130

Subsystem: Thiamine metabolism